blankName (saracardoso/Metabolic_Models): Fatty acid biosynthesis (odd-chain)
Organism: Homo sapiens
29 reactions and 1 gene.

- [ACP] + propanoyl-CoA -> CoA + propanoyl-[ACP] in the cytosol. MAR02227 (EC 2.3.1.85), encoded by FASN.
- H+ + malonyl-[ACP] + propanoyl-[ACP] -> [ACP] + 3-oxopentanoyl-[ACP] + CO2 in the cytosol. MAR02228 (EC 2.3.1.85), encoded by FASN.
- 3-oxopentanoyl-[ACP] + H+ + NADPH -> 3-hydroxypentanoyl-[ACP] + NADP+ in the cytosol. MAR02229 (EC 2.3.1.85), encoded by FASN.
- 3-hydroxypentanoyl-[ACP] -> (2E)-pentenoyl-[ACP] + H2O in the cytosol. MAR02230 (EC 2.3.1.85), encoded by FASN.
- (2E)-pentenoyl-[ACP] + H+ + NADPH -> NADP+ + pentanoyl-[ACP] in the cytosol. MAR02231 (EC 2.3.1.85), encoded by FASN.
- H+ + malonyl-[ACP] + pentanoyl-[ACP] -> [ACP] + 3-oxoheptanoyl-[ACP] + CO2 in the cytosol. MAR02232 (EC 2.3.1.85), encoded by FASN.
- 3-oxoheptanoyl-[ACP] + H+ + NADPH -> 3-hydroxyheptanoyl-[ACP] + NADP+ in the cytosol. MAR02233 (EC 2.3.1.85), encoded by FASN.
- 3-hydroxyheptanoyl-[ACP] -> (2E)-heptenoyl-[ACP] + H2O in the cytosol. MAR02234 (EC 2.3.1.85), encoded by FASN.
- (2E)-heptenoyl-[ACP] + H+ + NADPH -> heptanoyl-[ACP] + NADP+ in the cytosol. MAR02235 (EC 2.3.1.85), encoded by FASN.
- H+ + heptanoyl-[ACP] + malonyl-[ACP] -> [ACP] + 3-oxononanoyl-[ACP] + CO2 in the cytosol. MAR02236 (EC 2.3.1.85), encoded by FASN.
- 3-oxononanoyl-[ACP] + H+ + NADPH -> 3-hydroxynonanoyl-[ACP] + NADP+ in the cytosol. MAR02237 (EC 2.3.1.85), encoded by FASN.
- 3-hydroxynonanoyl-[ACP] -> (2E)-nonenoyl-[ACP] + H2O in the cytosol. MAR02238 (EC 2.3.1.85), encoded by FASN.
- (2E)-nonenoyl-[ACP] + H+ + NADPH -> NADP+ + nonanoyl-[ACP] in the cytosol. MAR02239 (EC 2.3.1.85), encoded by FASN.
- H+ + malonyl-[ACP] + nonanoyl-[ACP] -> [ACP] + 3-oxoundecanoyl-[ACP] + CO2 in the cytosol. MAR02240 (EC 2.3.1.85), encoded by FASN.
- 3-oxoundecanoyl-[ACP] + H+ + NADPH -> 3-hydroxyundecanoyl-[ACP] + NADP+ in the cytosol. MAR02241 (EC 2.3.1.85), encoded by FASN.
- 3-hydroxyundecanoyl-[ACP] -> (2E)-undecenoyl-[ACP] + H2O in the cytosol. MAR02242 (EC 2.3.1.85), encoded by FASN.
- (2E)-undecenoyl-[ACP] + H+ + NADPH -> NADP+ + undecanoyl-[ACP] in the cytosol. MAR02243 (EC 2.3.1.85), encoded by FASN.
- H+ + malonyl-[ACP] + undecanoyl-[ACP] -> [ACP] + 3-oxotridecanoyl-[ACP] + CO2 in the cytosol. MAR02244 (EC 2.3.1.85), encoded by FASN.
- 3-oxotridecanoyl-[ACP] + H+ + NADPH -> 3-hydroxytridecanoyl-[ACP] + NADP+ in the cytosol. MAR02245 (EC 2.3.1.85), encoded by FASN.
- 3-hydroxytridecanoyl-[ACP] -> (2E)-tridecenoyl-[ACP] + H2O in the cytosol. MAR02246 (EC 2.3.1.85), encoded by FASN.
- (2E)-tridecenoyl-[ACP] + H+ + NADPH -> NADP+ + tridecanoyl-[ACP] in the cytosol. MAR02247 (EC 2.3.1.85), encoded by FASN.
- H+ + malonyl-[ACP] + tridecanoyl-[ACP] -> [ACP] + 3-oxopentadecanoyl-[ACP] + CO2 in the cytosol. MAR02249 (EC 2.3.1.85), encoded by FASN.
- 3-oxopentadecanoyl-[ACP] + H+ + NADPH -> 3-hydroxypentadecanoyl-[ACP] + NADP+ in the cytosol. MAR02250 (EC 2.3.1.85), encoded by FASN.
- 3-hydroxypentadecanoyl-[ACP] -> (2E)-pentadecenoyl-[ACP] + H2O in the cytosol. MAR02251 (EC 2.3.1.85), encoded by FASN.
- (2E)-pentadecenoyl-[ACP] + H+ + NADPH -> NADP+ + pentadecanoyl-[ACP] in the cytosol. MAR02252 (EC 2.3.1.85), encoded by FASN.
- H+ + malonyl-[ACP] + pentadecanoyl-[ACP] -> [ACP] + 3-oxoheptadecanoyl-[ACP] + CO2 in the cytosol. MAR02254 (EC 2.3.1.85), encoded by FASN.
- 3-oxoheptadecanoyl-[ACP] + H+ + NADPH -> 3-hydroxyheptadecanoyl-[ACP] + NADP+ in the cytosol. MAR02255 (EC 2.3.1.85), encoded by FASN.
- 3-hydroxyheptadecanoyl-[ACP] -> (2E)-heptadecenoyl-[ACP] + H2O in the cytosol. MAR02256 (EC 2.3.1.85), encoded by FASN.
- (2E)-heptadecenoyl-[ACP] + H+ + NADPH -> heptadecanoyl-[ACP] + NADP+ in the cytosol. MAR02257 (EC 2.3.1.85), encoded by FASN.